One subsystem of Ligilactobacillus_salivarius_MAG_01_testmultiplegenomes (TheMEMOLab/SalmonMicrobialGenomeAtlas_SMGA), a genome-scale metabolic model of Ligilactobacillus salivarius: 5 reactions and 5 genes.

reaction | equation | compartment | EC | gene rule | PMID
Hydroxymethylglutaryl CoA synthase | Coenzyme A + proton + Hydroxymethylglutaryl-CoA <=> Acetoacetyl-CoA + Acetyl-CoA + Water | cytosol | 2.3.3.10 | Ligilactobacillus_salivarius_MAG_01__testmultiplegenomes.RAST.CDS.805 | -
Mevalonate Kinase (ATP) Cytosol | ATP + (R)-mevalonate => (R)-5-phosphonatomevalonate(3-) + ADP + proton | cytosol | - | Ligilactobacillus_salivarius_MAG_01__testmultiplegenomes.RAST.CDS.164 | -
Phosphomevalonate Kinase, Cytosol | (R)-5-phosphonatomevalonate(3-) + ATP => (R)-5-Diphosphomevalonate + ADP | cytosol | - | Ligilactobacillus_salivarius_MAG_01__testmultiplegenomes.RAST.CDS.166 | -
Diphosphomevalonate Decarboxylase, Cytosol | (R)-5-Diphosphomevalonate + ATP => ADP + Carbon dioxide + Isopentenyl diphosphate + hydrogenphosphate | cytosol | - | Ligilactobacillus_salivarius_MAG_01__testmultiplegenomes.RAST.CDS.165 | -
Isopentenyl-Diphosphate D-Isomerase | Isopentenyl diphosphate <=> Dimethylallyl diphosphate | cytosol | 5.3.3.2 | Ligilactobacillus_salivarius_MAG_01__testmultiplegenomes.RAST.CDS.167 | -

Genes: Ligilactobacillus_salivarius_MAG_01__testmultiplegenomes.RAST.CDS.165, Ligilactobacillus_salivarius_MAG_01__testmultiplegenomes.RAST.CDS.805, Ligilactobacillus_salivarius_MAG_01__testmultiplegenomes.RAST.CDS.167, Ligilactobacillus_salivarius_MAG_01__testmultiplegenomes.RAST.CDS.164, Ligilactobacillus_salivarius_MAG_01__testmultiplegenomes.RAST.CDS.166

Subsystem: Squalene and cholesterol synthesis